Butanoate metabolism in Bifidobacterium animalis (metagenomic species pangenome msp_0916)
Subsystem of Gut microbiome atlas model msp_0916, a genome-scale metabolic model of Bifidobacterium animalis (metagenomic species pangenome msp_0916). It holds 7 reactions.
The model file names no subsystems; reactions are grouped by the subsystem or pathway that their identifiers have in BiGG, VMH, KEGG or MetaCyc, so a group may be only a fragment of its pathway.

1. butyraldehyde:NAD+ oxidoreductase (CoA-acetylating) (rxn00869), EC 1.2.1.10, 1.2.1.57
   NAD + CoA + Butanal => NADH + H+ + Butyryl-CoA  (cytosol)

2. Butanoyl-CoA:orthophosphate butanoyltransferase (rxn00871), EC 2.3.1.19
   Phosphate + H+ + Butyryl-CoA <=> CoA + Butanoylphosphate  (cytosol)

3. ATP:butyrate 1-phosphotransferase (rxn01236), EC 2.7.2.7
   ADP + Butanoylphosphate => ATP + H+ + Butyrate  (cytosol)

4. (R,R)-Butane-2,3-diol:NAD+ oxidoreductase (rxn02112), EC 1.1.1.4
   NAD + BDOH <=> NADH + H+ + ACTN  (cytosol)

5. (S,S)-Butane-2,3-diol:NAD+ oxidoreductase (rxn01686), EC 1.1.1.76
   NADH + H+ + ACTN => NAD + (S,S)-2,3-Butanediol  (cytosol)

6. rxn02768, EC 4.2.1.-
   H2O + Glutaconyl-1-CoA <=> 2-Hydroxyglutaryl-CoA  (cytosol)

7. (E)-Glutaconate CoA-transferase (rxn02810), EC 2.8.3.12
   Acetyl-CoA + 2-Hydroxyglutarate <=> Acetate + 2-Hydroxyglutaryl-CoA  (cytosol)